Pathway: Naphthalene degradation - Bdellovibrio bacteriovorus W
KEGG pathway bbw00626
Organism: Bdellovibrio bacteriovorus W (Prokaryotes > Bacteria > Bdellovibrionota > Bdellovibrio)
Projected from a reference pathway through KEGG orthologs, so not all of it need apply to this organism.
Class: Metabolism > Xenobiotics biodegradation and metabolism

## Reactions
- 1-Hydroxymethylnaphthalene => 1-Naphthaldehyde. 1-Hydroxymethylnaphthalene + NAD+ <=> 1-Naphthaldehyde + NADH + H+ (R06917, EC 1.1.1.1). Catalysed by S-(hydroxymethyl)glutathione dehydrogenase / alcohol dehydrogenase: BDW_05780; alcohol dehydrogenase, propanol-preferring: BDW_04865.
- (2-Naphthyl)methanol => 2-Naphthaldehyde. (2-Naphthyl)methanol + NAD+ <=> 2-Naphthaldehyde + NADH + H+ (R06927, EC 1.1.1.1). Catalysed by S-(hydroxymethyl)glutathione dehydrogenase / alcohol dehydrogenase: BDW_05780; alcohol dehydrogenase, propanol-preferring: BDW_04865.
